Nonribosomal peptide structures - Campylobacter jejuni subsp. jejuni 81-176
KEGG pathway cjj01054
Organism: Campylobacter jejuni subsp. jejuni 81-176 (Prokaryotes > Bacteria > Campylobacterota > Campylobacter)
Projected from a reference pathway through KEGG orthologs, so not all of it need apply to this organism.
Class: Metabolism > Metabolism of terpenoids and polyketides

## Genes
- CJJ81176_0120: aspartate racemase, putative [K01779; EC 5.1.1.13]
